One subsystem of ecModel (SysBioChalmers/EnzymeConstrained_humanModels), a genome-scale metabolic model of Homo sapiens: 665 reactions and 25 genes (part 3 of 3).

452. (No10)
   2.0276e-07 prot_Q9Y2Q3 [extracellular] + pmet_HMR_2112 [endoplasmic reticulum] => 2-hydroxy-17beta-estradiol-1-S-glutathione [endoplasmic reticulum]
   Genes: GSTK1

453. (reversible) (No2)
   2.8935e-08 prot_P09211 [extracellular] + pmet_HMR_2108_REV [endoplasmic reticulum] => 17beta-estradiol-2,3-quinone [endoplasmic reticulum] + GSH [endoplasmic reticulum]
   Genes: GSTP1

454. (reversible) (No3)
   2.8935e-08 prot_Q99735 [extracellular] + pmet_HMR_2108_REV [endoplasmic reticulum] => 17beta-estradiol-2,3-quinone [endoplasmic reticulum] + GSH [endoplasmic reticulum]
   Genes: MGST2

455. (reversible) (No4)
   2.8935e-08 prot_O43708 [extracellular] + pmet_HMR_2108_REV [endoplasmic reticulum] => 17beta-estradiol-2,3-quinone [endoplasmic reticulum] + GSH [endoplasmic reticulum]
   Genes: GSTZ1

456. (reversible) (No5)
   2.8935e-08 prot_P09488 [extracellular] + pmet_HMR_2108_REV [endoplasmic reticulum] => 17beta-estradiol-2,3-quinone [endoplasmic reticulum] + GSH [endoplasmic reticulum]
   Genes: GSTM1

457. (reversible) (No6)
   2.8935e-08 prot_O14880 [extracellular] + pmet_HMR_2108_REV [endoplasmic reticulum] => 17beta-estradiol-2,3-quinone [endoplasmic reticulum] + GSH [endoplasmic reticulum]
   Genes: MGST3

458. (reversible) (No7)
   2.8935e-08 prot_P78417 [extracellular] + pmet_HMR_2108_REV [endoplasmic reticulum] => 17beta-estradiol-2,3-quinone [endoplasmic reticulum] + GSH [endoplasmic reticulum]
   Genes: GSTO1

459. (reversible) (No8)
   2.8935e-08 prot_Q03013 [extracellular] + pmet_HMR_2108_REV [endoplasmic reticulum] => 17beta-estradiol-2,3-quinone [endoplasmic reticulum] + GSH [endoplasmic reticulum]
   Genes: GSTM4

460. (reversible) (No9)
   2.8935e-08 prot_O15217 [extracellular] + pmet_HMR_2108_REV [endoplasmic reticulum] => 17beta-estradiol-2,3-quinone [endoplasmic reticulum] + GSH [endoplasmic reticulum]
   Genes: GSTA4

461. (reversible) (No10)
   2.8935e-08 prot_Q9Y2Q3 [extracellular] + pmet_HMR_2108_REV [endoplasmic reticulum] => 17beta-estradiol-2,3-quinone [endoplasmic reticulum] + GSH [endoplasmic reticulum]
   Genes: GSTK1

462. (No2)
   2.0276e-07 prot_P09211 [extracellular] + pmet_HMR_2108 [endoplasmic reticulum] => 2-hydroxy-17beta-estradiol-4-S-glutathione [endoplasmic reticulum]
   Genes: GSTP1

463. (No3)
   2.0276e-07 prot_Q99735 [extracellular] + pmet_HMR_2108 [endoplasmic reticulum] => 2-hydroxy-17beta-estradiol-4-S-glutathione [endoplasmic reticulum]
   Genes: MGST2

464. (No4)
   2.0276e-07 prot_O43708 [extracellular] + pmet_HMR_2108 [endoplasmic reticulum] => 2-hydroxy-17beta-estradiol-4-S-glutathione [endoplasmic reticulum]
   Genes: GSTZ1

465. (No5)
   2.0276e-07 prot_P09488 [extracellular] + pmet_HMR_2108 [endoplasmic reticulum] => 2-hydroxy-17beta-estradiol-4-S-glutathione [endoplasmic reticulum]
   Genes: GSTM1

466. (No6)
   2.0276e-07 prot_O14880 [extracellular] + pmet_HMR_2108 [endoplasmic reticulum] => 2-hydroxy-17beta-estradiol-4-S-glutathione [endoplasmic reticulum]
   Genes: MGST3

467. (No7)
   2.0276e-07 prot_P78417 [extracellular] + pmet_HMR_2108 [endoplasmic reticulum] => 2-hydroxy-17beta-estradiol-4-S-glutathione [endoplasmic reticulum]
   Genes: GSTO1

468. (No8)
   2.0276e-07 prot_Q03013 [extracellular] + pmet_HMR_2108 [endoplasmic reticulum] => 2-hydroxy-17beta-estradiol-4-S-glutathione [endoplasmic reticulum]
   Genes: GSTM4

469. (No9)
   2.0276e-07 prot_O15217 [extracellular] + pmet_HMR_2108 [endoplasmic reticulum] => 2-hydroxy-17beta-estradiol-4-S-glutathione [endoplasmic reticulum]
   Genes: GSTA4

470. (No10)
   2.0276e-07 prot_Q9Y2Q3 [extracellular] + pmet_HMR_2108 [endoplasmic reticulum] => 2-hydroxy-17beta-estradiol-4-S-glutathione [endoplasmic reticulum]
   Genes: GSTK1

471. (reversible) (No2)
   2.8935e-08 prot_P09211 [extracellular] + pmet_HMR_2097_REV [endoplasmic reticulum] => 17beta-estradiol-3,4-quinone [endoplasmic reticulum] + GSH [endoplasmic reticulum]
   Genes: GSTP1

472. (reversible) (No3)
   2.8935e-08 prot_Q99735 [extracellular] + pmet_HMR_2097_REV [endoplasmic reticulum] => 17beta-estradiol-3,4-quinone [endoplasmic reticulum] + GSH [endoplasmic reticulum]
   Genes: MGST2

473. (reversible) (No4)
   2.8935e-08 prot_O43708 [extracellular] + pmet_HMR_2097_REV [endoplasmic reticulum] => 17beta-estradiol-3,4-quinone [endoplasmic reticulum] + GSH [endoplasmic reticulum]
   Genes: GSTZ1

474. (reversible) (No5)
   2.8935e-08 prot_P09488 [extracellular] + pmet_HMR_2097_REV [endoplasmic reticulum] => 17beta-estradiol-3,4-quinone [endoplasmic reticulum] + GSH [endoplasmic reticulum]
   Genes: GSTM1

475. (reversible) (No6)
   2.8935e-08 prot_O14880 [extracellular] + pmet_HMR_2097_REV [endoplasmic reticulum] => 17beta-estradiol-3,4-quinone [endoplasmic reticulum] + GSH [endoplasmic reticulum]
   Genes: MGST3

476. (reversible) (No7)
   2.8935e-08 prot_P78417 [extracellular] + pmet_HMR_2097_REV [endoplasmic reticulum] => 17beta-estradiol-3,4-quinone [endoplasmic reticulum] + GSH [endoplasmic reticulum]
   Genes: GSTO1

477. (reversible) (No8)
   2.8935e-08 prot_Q03013 [extracellular] + pmet_HMR_2097_REV [endoplasmic reticulum] => 17beta-estradiol-3,4-quinone [endoplasmic reticulum] + GSH [endoplasmic reticulum]
   Genes: GSTM4

478. (reversible) (No9)
   2.8935e-08 prot_O15217 [extracellular] + pmet_HMR_2097_REV [endoplasmic reticulum] => 17beta-estradiol-3,4-quinone [endoplasmic reticulum] + GSH [endoplasmic reticulum]
   Genes: GSTA4

479. (reversible) (No10)
   2.8935e-08 prot_Q9Y2Q3 [extracellular] + pmet_HMR_2097_REV [endoplasmic reticulum] => 17beta-estradiol-3,4-quinone [endoplasmic reticulum] + GSH [endoplasmic reticulum]
   Genes: GSTK1

480. (No2)
   2.0276e-07 prot_P09211 [extracellular] + pmet_HMR_2097 [endoplasmic reticulum] => 4-hydroxy-17beta-estradiol-2-S-glutathione [endoplasmic reticulum]
   Genes: GSTP1

481. (No3)
   2.0276e-07 prot_Q99735 [extracellular] + pmet_HMR_2097 [endoplasmic reticulum] => 4-hydroxy-17beta-estradiol-2-S-glutathione [endoplasmic reticulum]
   Genes: MGST2

482. (No4)
   2.0276e-07 prot_O43708 [extracellular] + pmet_HMR_2097 [endoplasmic reticulum] => 4-hydroxy-17beta-estradiol-2-S-glutathione [endoplasmic reticulum]
   Genes: GSTZ1

483. (No5)
   2.0276e-07 prot_P09488 [extracellular] + pmet_HMR_2097 [endoplasmic reticulum] => 4-hydroxy-17beta-estradiol-2-S-glutathione [endoplasmic reticulum]
   Genes: GSTM1

484. (No6)
   2.0276e-07 prot_O14880 [extracellular] + pmet_HMR_2097 [endoplasmic reticulum] => 4-hydroxy-17beta-estradiol-2-S-glutathione [endoplasmic reticulum]
   Genes: MGST3

485. (No7)
   2.0276e-07 prot_P78417 [extracellular] + pmet_HMR_2097 [endoplasmic reticulum] => 4-hydroxy-17beta-estradiol-2-S-glutathione [endoplasmic reticulum]
   Genes: GSTO1

486. (No8)
   2.0276e-07 prot_Q03013 [extracellular] + pmet_HMR_2097 [endoplasmic reticulum] => 4-hydroxy-17beta-estradiol-2-S-glutathione [endoplasmic reticulum]
   Genes: GSTM4

487. (No9)
   2.0276e-07 prot_O15217 [extracellular] + pmet_HMR_2097 [endoplasmic reticulum] => 4-hydroxy-17beta-estradiol-2-S-glutathione [endoplasmic reticulum]
   Genes: GSTA4

488. (No10)
   2.0276e-07 prot_Q9Y2Q3 [extracellular] + pmet_HMR_2097 [endoplasmic reticulum] => 4-hydroxy-17beta-estradiol-2-S-glutathione [endoplasmic reticulum]
   Genes: GSTK1

489. (No2)
   2.8935e-08 prot_P09211 [extracellular] + pmet_HMR_2074 [endoplasmic reticulum] => estrone-2,3-quinone [endoplasmic reticulum] + GSH [endoplasmic reticulum]
   Genes: GSTP1

490. (No3)
   2.8935e-08 prot_Q99735 [extracellular] + pmet_HMR_2074 [endoplasmic reticulum] => estrone-2,3-quinone [endoplasmic reticulum] + GSH [endoplasmic reticulum]
   Genes: MGST2

491. (No4)
   2.8935e-08 prot_O43708 [extracellular] + pmet_HMR_2074 [endoplasmic reticulum] => estrone-2,3-quinone [endoplasmic reticulum] + GSH [endoplasmic reticulum]
   Genes: GSTZ1

492. (No5)
   2.8935e-08 prot_P09488 [extracellular] + pmet_HMR_2074 [endoplasmic reticulum] => estrone-2,3-quinone [endoplasmic reticulum] + GSH [endoplasmic reticulum]
   Genes: GSTM1

493. (No6)
   2.8935e-08 prot_O14880 [extracellular] + pmet_HMR_2074 [endoplasmic reticulum] => estrone-2,3-quinone [endoplasmic reticulum] + GSH [endoplasmic reticulum]
   Genes: MGST3

494. (No7)
   2.8935e-08 prot_P78417 [extracellular] + pmet_HMR_2074 [endoplasmic reticulum] => estrone-2,3-quinone [endoplasmic reticulum] + GSH [endoplasmic reticulum]
   Genes: GSTO1

495. (No8)
   2.8935e-08 prot_Q03013 [extracellular] + pmet_HMR_2074 [endoplasmic reticulum] => estrone-2,3-quinone [endoplasmic reticulum] + GSH [endoplasmic reticulum]
   Genes: GSTM4

496. (No9)
   2.8935e-08 prot_O15217 [extracellular] + pmet_HMR_2074 [endoplasmic reticulum] => estrone-2,3-quinone [endoplasmic reticulum] + GSH [endoplasmic reticulum]
   Genes: GSTA4

497. (No10)
   2.8935e-08 prot_Q9Y2Q3 [extracellular] + pmet_HMR_2074 [endoplasmic reticulum] => estrone-2,3-quinone [endoplasmic reticulum] + GSH [endoplasmic reticulum]
   Genes: GSTK1

498. (reversible) (No2)
   2.0276e-07 prot_P09211 [extracellular] + pmet_HMR_2074_REV [endoplasmic reticulum] => 2-hydroxyestrone-4-S-glutathione [endoplasmic reticulum]
   Genes: GSTP1

499. (reversible) (No3)
   2.0276e-07 prot_Q99735 [extracellular] + pmet_HMR_2074_REV [endoplasmic reticulum] => 2-hydroxyestrone-4-S-glutathione [endoplasmic reticulum]
   Genes: MGST2

500. (reversible) (No4)
   2.0276e-07 prot_O43708 [extracellular] + pmet_HMR_2074_REV [endoplasmic reticulum] => 2-hydroxyestrone-4-S-glutathione [endoplasmic reticulum]
   Genes: GSTZ1

501. (reversible) (No5)
   2.0276e-07 prot_P09488 [extracellular] + pmet_HMR_2074_REV [endoplasmic reticulum] => 2-hydroxyestrone-4-S-glutathione [endoplasmic reticulum]
   Genes: GSTM1

502. (reversible) (No6)
   2.0276e-07 prot_O14880 [extracellular] + pmet_HMR_2074_REV [endoplasmic reticulum] => 2-hydroxyestrone-4-S-glutathione [endoplasmic reticulum]
   Genes: MGST3

503. (reversible) (No7)
   2.0276e-07 prot_P78417 [extracellular] + pmet_HMR_2074_REV [endoplasmic reticulum] => 2-hydroxyestrone-4-S-glutathione [endoplasmic reticulum]
   Genes: GSTO1

504. (reversible) (No8)
   2.0276e-07 prot_Q03013 [extracellular] + pmet_HMR_2074_REV [endoplasmic reticulum] => 2-hydroxyestrone-4-S-glutathione [endoplasmic reticulum]
   Genes: GSTM4

505. (reversible) (No9)
   2.0276e-07 prot_O15217 [extracellular] + pmet_HMR_2074_REV [endoplasmic reticulum] => 2-hydroxyestrone-4-S-glutathione [endoplasmic reticulum]
   Genes: GSTA4

506. (reversible) (No10)
   2.0276e-07 prot_Q9Y2Q3 [extracellular] + pmet_HMR_2074_REV [endoplasmic reticulum] => 2-hydroxyestrone-4-S-glutathione [endoplasmic reticulum]
   Genes: GSTK1

507. (No2)
   2.8935e-08 prot_P09211 [extracellular] + pmet_HMR_2070 [endoplasmic reticulum] => estrone-2,3-quinone [endoplasmic reticulum] + GSH [endoplasmic reticulum]
   Genes: GSTP1

508. (No3)
   2.8935e-08 prot_Q99735 [extracellular] + pmet_HMR_2070 [endoplasmic reticulum] => estrone-2,3-quinone [endoplasmic reticulum] + GSH [endoplasmic reticulum]
   Genes: MGST2

509. (No4)
   2.8935e-08 prot_O43708 [extracellular] + pmet_HMR_2070 [endoplasmic reticulum] => estrone-2,3-quinone [endoplasmic reticulum] + GSH [endoplasmic reticulum]
   Genes: GSTZ1

510. (No5)
   2.8935e-08 prot_P09488 [extracellular] + pmet_HMR_2070 [endoplasmic reticulum] => estrone-2,3-quinone [endoplasmic reticulum] + GSH [endoplasmic reticulum]
   Genes: GSTM1

511. (No6)
   2.8935e-08 prot_O14880 [extracellular] + pmet_HMR_2070 [endoplasmic reticulum] => estrone-2,3-quinone [endoplasmic reticulum] + GSH [endoplasmic reticulum]
   Genes: MGST3

512. (No7)
   2.8935e-08 prot_P78417 [extracellular] + pmet_HMR_2070 [endoplasmic reticulum] => estrone-2,3-quinone [endoplasmic reticulum] + GSH [endoplasmic reticulum]
   Genes: GSTO1

513. (No8)
   2.8935e-08 prot_Q03013 [extracellular] + pmet_HMR_2070 [endoplasmic reticulum] => estrone-2,3-quinone [endoplasmic reticulum] + GSH [endoplasmic reticulum]
   Genes: GSTM4

514. (No9)
   2.8935e-08 prot_O15217 [extracellular] + pmet_HMR_2070 [endoplasmic reticulum] => estrone-2,3-quinone [endoplasmic reticulum] + GSH [endoplasmic reticulum]
   Genes: GSTA4

515. (No10)
   2.8935e-08 prot_Q9Y2Q3 [extracellular] + pmet_HMR_2070 [endoplasmic reticulum] => estrone-2,3-quinone [endoplasmic reticulum] + GSH [endoplasmic reticulum]
   Genes: GSTK1

516. (arm)
   2-hydroxyestrone-1-S-glutathione => pmet_HMR_2071  (peroxisome)
   Genes: MGST1 or GSTP1 or MGST2 or GSTZ1 or GSTM1 or MGST3 or GSTO1 or GSTM4 or GSTA4 or GSTK1

517. (No1)
   2.8935e-08 prot_P10620 [extracellular] + pmet_HMR_2071 [peroxisome] => estrone-2,3-quinone [peroxisome] + GSH [peroxisome]
   Genes: MGST1

518. (reversible) (arm)
   estrone-2,3-quinone + GSH => pmet_HMR_2071_REV  (peroxisome)
   Genes: MGST1 or GSTP1 or MGST2 or GSTZ1 or GSTM1 or MGST3 or GSTO1 or GSTM4 or GSTA4 or GSTK1

519. (reversible) (No1)
   2.0276e-07 prot_P10620 [extracellular] + pmet_HMR_2071_REV [peroxisome] => 2-hydroxyestrone-1-S-glutathione [peroxisome]
   Genes: MGST1

520. (reversible) (No2)
   2.0276e-07 prot_P09211 [extracellular] + pmet_HMR_2071_REV [peroxisome] => 2-hydroxyestrone-1-S-glutathione [peroxisome]
   Genes: GSTP1

521. (reversible) (No3)
   2.0276e-07 prot_Q99735 [extracellular] + pmet_HMR_2071_REV [peroxisome] => 2-hydroxyestrone-1-S-glutathione [peroxisome]
   Genes: MGST2

522. (reversible) (No4)
   2.0276e-07 prot_O43708 [extracellular] + pmet_HMR_2071_REV [peroxisome] => 2-hydroxyestrone-1-S-glutathione [peroxisome]
   Genes: GSTZ1

523. (reversible) (No5)
   2.0276e-07 prot_P09488 [extracellular] + pmet_HMR_2071_REV [peroxisome] => 2-hydroxyestrone-1-S-glutathione [peroxisome]
   Genes: GSTM1

524. (reversible) (No6)
   2.0276e-07 prot_O14880 [extracellular] + pmet_HMR_2071_REV [peroxisome] => 2-hydroxyestrone-1-S-glutathione [peroxisome]
   Genes: MGST3

525. (reversible) (No7)
   2.0276e-07 prot_P78417 [extracellular] + pmet_HMR_2071_REV [peroxisome] => 2-hydroxyestrone-1-S-glutathione [peroxisome]
   Genes: GSTO1

526. (reversible) (No8)
   2.0276e-07 prot_Q03013 [extracellular] + pmet_HMR_2071_REV [peroxisome] => 2-hydroxyestrone-1-S-glutathione [peroxisome]
   Genes: GSTM4

527. (reversible) (No9)
   2.0276e-07 prot_O15217 [extracellular] + pmet_HMR_2071_REV [peroxisome] => 2-hydroxyestrone-1-S-glutathione [peroxisome]
   Genes: GSTA4

528. (reversible) (No10)
   2.0276e-07 prot_Q9Y2Q3 [extracellular] + pmet_HMR_2071_REV [peroxisome] => 2-hydroxyestrone-1-S-glutathione [peroxisome]
   Genes: GSTK1

529. (reversible) (arm)
   estrone-2,3-quinone + GSH => pmet_HMR_2075_REV  (peroxisome)
   Genes: MGST1 or GSTP1 or MGST2 or GSTZ1 or GSTM1 or MGST3 or GSTO1 or GSTM4 or GSTA4 or GSTK1

530. (reversible) (No1)
   2.0276e-07 prot_P10620 [extracellular] + pmet_HMR_2075_REV [peroxisome] => 2-hydroxyestrone-4-S-glutathione [peroxisome]
   Genes: MGST1

531. (arm)
   2-hydroxyestrone-4-S-glutathione => pmet_HMR_2075  (peroxisome)
   Genes: MGST1 or GSTP1 or MGST2 or GSTZ1 or GSTM1 or MGST3 or GSTO1 or GSTM4 or GSTA4 or GSTK1

532. (No1)
   2.8935e-08 prot_P10620 [extracellular] + pmet_HMR_2075 [peroxisome] => estrone-2,3-quinone [peroxisome] + GSH [peroxisome]
   Genes: MGST1

533. (arm)
   17beta-estradiol-3,4-quinone + GSH => pmet_HMR_2098  (peroxisome)
   Genes: MGST1 or GSTP1 or MGST2 or GSTZ1 or GSTM1 or MGST3 or GSTO1 or GSTM4 or GSTA4 or GSTK1

534. (No1)
   2.0276e-07 prot_P10620 [extracellular] + pmet_HMR_2098 [peroxisome] => 4-hydroxy-17beta-estradiol-2-S-glutathione [peroxisome]
   Genes: MGST1

535. (reversible) (arm)
   4-hydroxy-17beta-estradiol-2-S-glutathione => pmet_HMR_2098_REV  (peroxisome)
   Genes: MGST1 or GSTP1 or MGST2 or GSTZ1 or GSTM1 or MGST3 or GSTO1 or GSTM4 or GSTA4 or GSTK1

536. (reversible) (No1)
   2.8935e-08 prot_P10620 [extracellular] + pmet_HMR_2098_REV [peroxisome] => 17beta-estradiol-3,4-quinone [peroxisome] + GSH [peroxisome]
   Genes: MGST1

537. (arm)
   17beta-estradiol-2,3-quinone + GSH => pmet_HMR_2109  (peroxisome)
   Genes: MGST1 or GSTP1 or MGST2 or GSTZ1 or GSTM1 or MGST3 or GSTO1 or GSTM4 or GSTA4 or GSTK1

538. (No1)
   2.0276e-07 prot_P10620 [extracellular] + pmet_HMR_2109 [peroxisome] => 2-hydroxy-17beta-estradiol-4-S-glutathione [peroxisome]
   Genes: MGST1

539. (reversible) (arm)
   2-hydroxy-17beta-estradiol-4-S-glutathione => pmet_HMR_2109_REV  (peroxisome)
   Genes: MGST1 or GSTP1 or MGST2 or GSTZ1 or GSTM1 or MGST3 or GSTO1 or GSTM4 or GSTA4 or GSTK1

540. (reversible) (No1)
   2.8935e-08 prot_P10620 [extracellular] + pmet_HMR_2109_REV [peroxisome] => 17beta-estradiol-2,3-quinone [peroxisome] + GSH [peroxisome]
   Genes: MGST1

541. (arm)
   17beta-estradiol-2,3-quinone + GSH => pmet_HMR_2113  (peroxisome)
   Genes: MGST1 or GSTP1 or MGST2 or GSTZ1 or GSTM1 or MGST3 or GSTO1 or GSTM4 or GSTA4 or GSTK1

542. (No1)
   2.0276e-07 prot_P10620 [extracellular] + pmet_HMR_2113 [peroxisome] => 2-hydroxy-17beta-estradiol-1-S-glutathione [peroxisome]
   Genes: MGST1

543. (reversible) (arm)
   2-hydroxy-17beta-estradiol-1-S-glutathione => pmet_HMR_2113_REV  (peroxisome)
   Genes: MGST1 or GSTP1 or MGST2 or GSTZ1 or GSTM1 or MGST3 or GSTO1 or GSTM4 or GSTA4 or GSTK1

544. (reversible) (No1)
   2.8935e-08 prot_P10620 [extracellular] + pmet_HMR_2113_REV [peroxisome] => 17beta-estradiol-2,3-quinone [peroxisome] + GSH [peroxisome]
   Genes: MGST1

545. (reversible) (arm)
   estrone-3,4-quinone + GSH => pmet_HMR_2086_REV  (peroxisome)
   Genes: MGST1 or GSTP1 or MGST2 or GSTZ1 or GSTM1 or MGST3 or GSTO1 or GSTM4 or GSTA4 or GSTK1

546. (reversible) (No1)
   2.0276e-07 prot_P10620 [extracellular] + pmet_HMR_2086_REV [peroxisome] => 4-hydroxyestrone-2-S-glutathione [peroxisome]
   Genes: MGST1

547. (arm)
   4-hydroxyestrone-2-S-glutathione => pmet_HMR_2086  (peroxisome)
   Genes: MGST1 or GSTP1 or MGST2 or GSTZ1 or GSTM1 or MGST3 or GSTO1 or GSTM4 or GSTA4 or GSTK1

548. (No1)
   2.8935e-08 prot_P10620 [extracellular] + pmet_HMR_2086 [peroxisome] => estrone-3,4-quinone [peroxisome] + GSH [peroxisome]
   Genes: MGST1

549. (No2)
   2.8935e-08 prot_P09211 [extracellular] + pmet_HMR_2086 [peroxisome] => estrone-3,4-quinone [peroxisome] + GSH [peroxisome]
   Genes: GSTP1

550. (No3)
   2.8935e-08 prot_Q99735 [extracellular] + pmet_HMR_2086 [peroxisome] => estrone-3,4-quinone [peroxisome] + GSH [peroxisome]
   Genes: MGST2

551. (No4)
   2.8935e-08 prot_O43708 [extracellular] + pmet_HMR_2086 [peroxisome] => estrone-3,4-quinone [peroxisome] + GSH [peroxisome]
   Genes: GSTZ1

552. (No5)
   2.8935e-08 prot_P09488 [extracellular] + pmet_HMR_2086 [peroxisome] => estrone-3,4-quinone [peroxisome] + GSH [peroxisome]
   Genes: GSTM1

553. (No6)
   2.8935e-08 prot_O14880 [extracellular] + pmet_HMR_2086 [peroxisome] => estrone-3,4-quinone [peroxisome] + GSH [peroxisome]
   Genes: MGST3

554. (No7)
   2.8935e-08 prot_P78417 [extracellular] + pmet_HMR_2086 [peroxisome] => estrone-3,4-quinone [peroxisome] + GSH [peroxisome]
   Genes: GSTO1

555. (No8)
   2.8935e-08 prot_Q03013 [extracellular] + pmet_HMR_2086 [peroxisome] => estrone-3,4-quinone [peroxisome] + GSH [peroxisome]
   Genes: GSTM4

556. (No9)
   2.8935e-08 prot_O15217 [extracellular] + pmet_HMR_2086 [peroxisome] => estrone-3,4-quinone [peroxisome] + GSH [peroxisome]
   Genes: GSTA4

557. (No10)
   2.8935e-08 prot_Q9Y2Q3 [extracellular] + pmet_HMR_2086 [peroxisome] => estrone-3,4-quinone [peroxisome] + GSH [peroxisome]
   Genes: GSTK1

558. (reversible) (No2)
   2.0276e-07 prot_P09211 [extracellular] + pmet_HMR_2086_REV [peroxisome] => 4-hydroxyestrone-2-S-glutathione [peroxisome]
   Genes: GSTP1

559. (reversible) (No3)
   2.0276e-07 prot_Q99735 [extracellular] + pmet_HMR_2086_REV [peroxisome] => 4-hydroxyestrone-2-S-glutathione [peroxisome]
   Genes: MGST2

560. (reversible) (No4)
   2.0276e-07 prot_O43708 [extracellular] + pmet_HMR_2086_REV [peroxisome] => 4-hydroxyestrone-2-S-glutathione [peroxisome]
   Genes: GSTZ1

561. (reversible) (No5)
   2.0276e-07 prot_P09488 [extracellular] + pmet_HMR_2086_REV [peroxisome] => 4-hydroxyestrone-2-S-glutathione [peroxisome]
   Genes: GSTM1

562. (reversible) (No6)
   2.0276e-07 prot_O14880 [extracellular] + pmet_HMR_2086_REV [peroxisome] => 4-hydroxyestrone-2-S-glutathione [peroxisome]
   Genes: MGST3

563. (reversible) (No7)
   2.0276e-07 prot_P78417 [extracellular] + pmet_HMR_2086_REV [peroxisome] => 4-hydroxyestrone-2-S-glutathione [peroxisome]
   Genes: GSTO1

564. (reversible) (No8)
   2.0276e-07 prot_Q03013 [extracellular] + pmet_HMR_2086_REV [peroxisome] => 4-hydroxyestrone-2-S-glutathione [peroxisome]
   Genes: GSTM4

565. (reversible) (No9)
   2.0276e-07 prot_O15217 [extracellular] + pmet_HMR_2086_REV [peroxisome] => 4-hydroxyestrone-2-S-glutathione [peroxisome]
   Genes: GSTA4

566. (reversible) (No10)
   2.0276e-07 prot_Q9Y2Q3 [extracellular] + pmet_HMR_2086_REV [peroxisome] => 4-hydroxyestrone-2-S-glutathione [peroxisome]
   Genes: GSTK1

567. (reversible) (No2)
   2.8935e-08 prot_P09211 [extracellular] + pmet_HMR_2113_REV [peroxisome] => 17beta-estradiol-2,3-quinone [peroxisome] + GSH [peroxisome]
   Genes: GSTP1

568. (reversible) (No3)
   2.8935e-08 prot_Q99735 [extracellular] + pmet_HMR_2113_REV [peroxisome] => 17beta-estradiol-2,3-quinone [peroxisome] + GSH [peroxisome]
   Genes: MGST2

569. (reversible) (No4)
   2.8935e-08 prot_O43708 [extracellular] + pmet_HMR_2113_REV [peroxisome] => 17beta-estradiol-2,3-quinone [peroxisome] + GSH [peroxisome]
   Genes: GSTZ1

570. (reversible) (No5)
   2.8935e-08 prot_P09488 [extracellular] + pmet_HMR_2113_REV [peroxisome] => 17beta-estradiol-2,3-quinone [peroxisome] + GSH [peroxisome]
   Genes: GSTM1

571. (reversible) (No6)
   2.8935e-08 prot_O14880 [extracellular] + pmet_HMR_2113_REV [peroxisome] => 17beta-estradiol-2,3-quinone [peroxisome] + GSH [peroxisome]
   Genes: MGST3

572. (reversible) (No7)
   2.8935e-08 prot_P78417 [extracellular] + pmet_HMR_2113_REV [peroxisome] => 17beta-estradiol-2,3-quinone [peroxisome] + GSH [peroxisome]
   Genes: GSTO1

573. (reversible) (No8)
   2.8935e-08 prot_Q03013 [extracellular] + pmet_HMR_2113_REV [peroxisome] => 17beta-estradiol-2,3-quinone [peroxisome] + GSH [peroxisome]
   Genes: GSTM4

574. (reversible) (No9)
   2.8935e-08 prot_O15217 [extracellular] + pmet_HMR_2113_REV [peroxisome] => 17beta-estradiol-2,3-quinone [peroxisome] + GSH [peroxisome]
   Genes: GSTA4

575. (reversible) (No10)
   2.8935e-08 prot_Q9Y2Q3 [extracellular] + pmet_HMR_2113_REV [peroxisome] => 17beta-estradiol-2,3-quinone [peroxisome] + GSH [peroxisome]
   Genes: GSTK1

576. (No2)
   2.0276e-07 prot_P09211 [extracellular] + pmet_HMR_2113 [peroxisome] => 2-hydroxy-17beta-estradiol-1-S-glutathione [peroxisome]
   Genes: GSTP1

577. (No3)
   2.0276e-07 prot_Q99735 [extracellular] + pmet_HMR_2113 [peroxisome] => 2-hydroxy-17beta-estradiol-1-S-glutathione [peroxisome]
   Genes: MGST2

578. (No4)
   2.0276e-07 prot_O43708 [extracellular] + pmet_HMR_2113 [peroxisome] => 2-hydroxy-17beta-estradiol-1-S-glutathione [peroxisome]
   Genes: GSTZ1

579. (No5)
   2.0276e-07 prot_P09488 [extracellular] + pmet_HMR_2113 [peroxisome] => 2-hydroxy-17beta-estradiol-1-S-glutathione [peroxisome]
   Genes: GSTM1

580. (No6)
   2.0276e-07 prot_O14880 [extracellular] + pmet_HMR_2113 [peroxisome] => 2-hydroxy-17beta-estradiol-1-S-glutathione [peroxisome]
   Genes: MGST3

581. (No7)
   2.0276e-07 prot_P78417 [extracellular] + pmet_HMR_2113 [peroxisome] => 2-hydroxy-17beta-estradiol-1-S-glutathione [peroxisome]
   Genes: GSTO1

582. (No8)
   2.0276e-07 prot_Q03013 [extracellular] + pmet_HMR_2113 [peroxisome] => 2-hydroxy-17beta-estradiol-1-S-glutathione [peroxisome]
   Genes: GSTM4

583. (No9)
   2.0276e-07 prot_O15217 [extracellular] + pmet_HMR_2113 [peroxisome] => 2-hydroxy-17beta-estradiol-1-S-glutathione [peroxisome]
   Genes: GSTA4

584. (No10)
   2.0276e-07 prot_Q9Y2Q3 [extracellular] + pmet_HMR_2113 [peroxisome] => 2-hydroxy-17beta-estradiol-1-S-glutathione [peroxisome]
   Genes: GSTK1

585. (reversible) (No2)
   2.8935e-08 prot_P09211 [extracellular] + pmet_HMR_2109_REV [peroxisome] => 17beta-estradiol-2,3-quinone [peroxisome] + GSH [peroxisome]
   Genes: GSTP1

586. (reversible) (No3)
   2.8935e-08 prot_Q99735 [extracellular] + pmet_HMR_2109_REV [peroxisome] => 17beta-estradiol-2,3-quinone [peroxisome] + GSH [peroxisome]
   Genes: MGST2

587. (reversible) (No4)
   2.8935e-08 prot_O43708 [extracellular] + pmet_HMR_2109_REV [peroxisome] => 17beta-estradiol-2,3-quinone [peroxisome] + GSH [peroxisome]
   Genes: GSTZ1

588. (reversible) (No5)
   2.8935e-08 prot_P09488 [extracellular] + pmet_HMR_2109_REV [peroxisome] => 17beta-estradiol-2,3-quinone [peroxisome] + GSH [peroxisome]
   Genes: GSTM1

589. (reversible) (No6)
   2.8935e-08 prot_O14880 [extracellular] + pmet_HMR_2109_REV [peroxisome] => 17beta-estradiol-2,3-quinone [peroxisome] + GSH [peroxisome]
   Genes: MGST3

590. (reversible) (No7)
   2.8935e-08 prot_P78417 [extracellular] + pmet_HMR_2109_REV [peroxisome] => 17beta-estradiol-2,3-quinone [peroxisome] + GSH [peroxisome]
   Genes: GSTO1

591. (reversible) (No8)
   2.8935e-08 prot_Q03013 [extracellular] + pmet_HMR_2109_REV [peroxisome] => 17beta-estradiol-2,3-quinone [peroxisome] + GSH [peroxisome]
   Genes: GSTM4

592. (reversible) (No9)
   2.8935e-08 prot_O15217 [extracellular] + pmet_HMR_2109_REV [peroxisome] => 17beta-estradiol-2,3-quinone [peroxisome] + GSH [peroxisome]
   Genes: GSTA4

593. (reversible) (No10)
   2.8935e-08 prot_Q9Y2Q3 [extracellular] + pmet_HMR_2109_REV [peroxisome] => 17beta-estradiol-2,3-quinone [peroxisome] + GSH [peroxisome]
   Genes: GSTK1

594. (No2)
   2.0276e-07 prot_P09211 [extracellular] + pmet_HMR_2109 [peroxisome] => 2-hydroxy-17beta-estradiol-4-S-glutathione [peroxisome]
   Genes: GSTP1

595. (No3)
   2.0276e-07 prot_Q99735 [extracellular] + pmet_HMR_2109 [peroxisome] => 2-hydroxy-17beta-estradiol-4-S-glutathione [peroxisome]
   Genes: MGST2

596. (No4)
   2.0276e-07 prot_O43708 [extracellular] + pmet_HMR_2109 [peroxisome] => 2-hydroxy-17beta-estradiol-4-S-glutathione [peroxisome]
   Genes: GSTZ1

597. (No5)
   2.0276e-07 prot_P09488 [extracellular] + pmet_HMR_2109 [peroxisome] => 2-hydroxy-17beta-estradiol-4-S-glutathione [peroxisome]
   Genes: GSTM1

598. (No6)
   2.0276e-07 prot_O14880 [extracellular] + pmet_HMR_2109 [peroxisome] => 2-hydroxy-17beta-estradiol-4-S-glutathione [peroxisome]
   Genes: MGST3

599. (No7)
   2.0276e-07 prot_P78417 [extracellular] + pmet_HMR_2109 [peroxisome] => 2-hydroxy-17beta-estradiol-4-S-glutathione [peroxisome]
   Genes: GSTO1

600. (No8)
   2.0276e-07 prot_Q03013 [extracellular] + pmet_HMR_2109 [peroxisome] => 2-hydroxy-17beta-estradiol-4-S-glutathione [peroxisome]
   Genes: GSTM4

601. (No9)
   2.0276e-07 prot_O15217 [extracellular] + pmet_HMR_2109 [peroxisome] => 2-hydroxy-17beta-estradiol-4-S-glutathione [peroxisome]
   Genes: GSTA4

602. (No10)
   2.0276e-07 prot_Q9Y2Q3 [extracellular] + pmet_HMR_2109 [peroxisome] => 2-hydroxy-17beta-estradiol-4-S-glutathione [peroxisome]
   Genes: GSTK1

603. (reversible) (No2)
   2.8935e-08 prot_P09211 [extracellular] + pmet_HMR_2098_REV [peroxisome] => 17beta-estradiol-3,4-quinone [peroxisome] + GSH [peroxisome]
   Genes: GSTP1

604. (reversible) (No3)
   2.8935e-08 prot_Q99735 [extracellular] + pmet_HMR_2098_REV [peroxisome] => 17beta-estradiol-3,4-quinone [peroxisome] + GSH [peroxisome]
   Genes: MGST2

605. (reversible) (No4)
   2.8935e-08 prot_O43708 [extracellular] + pmet_HMR_2098_REV [peroxisome] => 17beta-estradiol-3,4-quinone [peroxisome] + GSH [peroxisome]
   Genes: GSTZ1

606. (reversible) (No5)
   2.8935e-08 prot_P09488 [extracellular] + pmet_HMR_2098_REV [peroxisome] => 17beta-estradiol-3,4-quinone [peroxisome] + GSH [peroxisome]
   Genes: GSTM1

607. (reversible) (No6)
   2.8935e-08 prot_O14880 [extracellular] + pmet_HMR_2098_REV [peroxisome] => 17beta-estradiol-3,4-quinone [peroxisome] + GSH [peroxisome]
   Genes: MGST3

608. (reversible) (No7)
   2.8935e-08 prot_P78417 [extracellular] + pmet_HMR_2098_REV [peroxisome] => 17beta-estradiol-3,4-quinone [peroxisome] + GSH [peroxisome]
   Genes: GSTO1

609. (reversible) (No8)
   2.8935e-08 prot_Q03013 [extracellular] + pmet_HMR_2098_REV [peroxisome] => 17beta-estradiol-3,4-quinone [peroxisome] + GSH [peroxisome]
   Genes: GSTM4

610. (reversible) (No9)
   2.8935e-08 prot_O15217 [extracellular] + pmet_HMR_2098_REV [peroxisome] => 17beta-estradiol-3,4-quinone [peroxisome] + GSH [peroxisome]
   Genes: GSTA4

611. (reversible) (No10)
   2.8935e-08 prot_Q9Y2Q3 [extracellular] + pmet_HMR_2098_REV [peroxisome] => 17beta-estradiol-3,4-quinone [peroxisome] + GSH [peroxisome]
   Genes: GSTK1

612. (No2)
   2.0276e-07 prot_P09211 [extracellular] + pmet_HMR_2098 [peroxisome] => 4-hydroxy-17beta-estradiol-2-S-glutathione [peroxisome]
   Genes: GSTP1

613. (No3)
   2.0276e-07 prot_Q99735 [extracellular] + pmet_HMR_2098 [peroxisome] => 4-hydroxy-17beta-estradiol-2-S-glutathione [peroxisome]
   Genes: MGST2

614. (No4)
   2.0276e-07 prot_O43708 [extracellular] + pmet_HMR_2098 [peroxisome] => 4-hydroxy-17beta-estradiol-2-S-glutathione [peroxisome]
   Genes: GSTZ1

615. (No5)
   2.0276e-07 prot_P09488 [extracellular] + pmet_HMR_2098 [peroxisome] => 4-hydroxy-17beta-estradiol-2-S-glutathione [peroxisome]
   Genes: GSTM1

616. (No6)
   2.0276e-07 prot_O14880 [extracellular] + pmet_HMR_2098 [peroxisome] => 4-hydroxy-17beta-estradiol-2-S-glutathione [peroxisome]
   Genes: MGST3

617. (No7)
   2.0276e-07 prot_P78417 [extracellular] + pmet_HMR_2098 [peroxisome] => 4-hydroxy-17beta-estradiol-2-S-glutathione [peroxisome]
   Genes: GSTO1

618. (No8)
   2.0276e-07 prot_Q03013 [extracellular] + pmet_HMR_2098 [peroxisome] => 4-hydroxy-17beta-estradiol-2-S-glutathione [peroxisome]
   Genes: GSTM4

619. (No9)
   2.0276e-07 prot_O15217 [extracellular] + pmet_HMR_2098 [peroxisome] => 4-hydroxy-17beta-estradiol-2-S-glutathione [peroxisome]
   Genes: GSTA4

620. (No10)
   2.0276e-07 prot_Q9Y2Q3 [extracellular] + pmet_HMR_2098 [peroxisome] => 4-hydroxy-17beta-estradiol-2-S-glutathione [peroxisome]
   Genes: GSTK1

621. (No2)
   2.8935e-08 prot_P09211 [extracellular] + pmet_HMR_2075 [peroxisome] => estrone-2,3-quinone [peroxisome] + GSH [peroxisome]
   Genes: GSTP1

622. (No3)
   2.8935e-08 prot_Q99735 [extracellular] + pmet_HMR_2075 [peroxisome] => estrone-2,3-quinone [peroxisome] + GSH [peroxisome]
   Genes: MGST2

623. (No4)
   2.8935e-08 prot_O43708 [extracellular] + pmet_HMR_2075 [peroxisome] => estrone-2,3-quinone [peroxisome] + GSH [peroxisome]
   Genes: GSTZ1

624. (No5)
   2.8935e-08 prot_P09488 [extracellular] + pmet_HMR_2075 [peroxisome] => estrone-2,3-quinone [peroxisome] + GSH [peroxisome]
   Genes: GSTM1

625. (No6)
   2.8935e-08 prot_O14880 [extracellular] + pmet_HMR_2075 [peroxisome] => estrone-2,3-quinone [peroxisome] + GSH [peroxisome]
   Genes: MGST3

626. (No7)
   2.8935e-08 prot_P78417 [extracellular] + pmet_HMR_2075 [peroxisome] => estrone-2,3-quinone [peroxisome] + GSH [peroxisome]
   Genes: GSTO1

627. (No8)
   2.8935e-08 prot_Q03013 [extracellular] + pmet_HMR_2075 [peroxisome] => estrone-2,3-quinone [peroxisome] + GSH [peroxisome]
   Genes: GSTM4

628. (No9)
   2.8935e-08 prot_O15217 [extracellular] + pmet_HMR_2075 [peroxisome] => estrone-2,3-quinone [peroxisome] + GSH [peroxisome]
   Genes: GSTA4

629. (No10)
   2.8935e-08 prot_Q9Y2Q3 [extracellular] + pmet_HMR_2075 [peroxisome] => estrone-2,3-quinone [peroxisome] + GSH [peroxisome]
   Genes: GSTK1

630. (reversible) (No2)
   2.0276e-07 prot_P09211 [extracellular] + pmet_HMR_2075_REV [peroxisome] => 2-hydroxyestrone-4-S-glutathione [peroxisome]
   Genes: GSTP1

631. (reversible) (No3)
   2.0276e-07 prot_Q99735 [extracellular] + pmet_HMR_2075_REV [peroxisome] => 2-hydroxyestrone-4-S-glutathione [peroxisome]
   Genes: MGST2

632. (reversible) (No4)
   2.0276e-07 prot_O43708 [extracellular] + pmet_HMR_2075_REV [peroxisome] => 2-hydroxyestrone-4-S-glutathione [peroxisome]
   Genes: GSTZ1

633. (reversible) (No5)
   2.0276e-07 prot_P09488 [extracellular] + pmet_HMR_2075_REV [peroxisome] => 2-hydroxyestrone-4-S-glutathione [peroxisome]
   Genes: GSTM1

634. (reversible) (No6)
   2.0276e-07 prot_O14880 [extracellular] + pmet_HMR_2075_REV [peroxisome] => 2-hydroxyestrone-4-S-glutathione [peroxisome]
   Genes: MGST3

635. (reversible) (No7)
   2.0276e-07 prot_P78417 [extracellular] + pmet_HMR_2075_REV [peroxisome] => 2-hydroxyestrone-4-S-glutathione [peroxisome]
   Genes: GSTO1

636. (reversible) (No8)
   2.0276e-07 prot_Q03013 [extracellular] + pmet_HMR_2075_REV [peroxisome] => 2-hydroxyestrone-4-S-glutathione [peroxisome]
   Genes: GSTM4

637. (reversible) (No9)
   2.0276e-07 prot_O15217 [extracellular] + pmet_HMR_2075_REV [peroxisome] => 2-hydroxyestrone-4-S-glutathione [peroxisome]
   Genes: GSTA4

638. (reversible) (No10)
   2.0276e-07 prot_Q9Y2Q3 [extracellular] + pmet_HMR_2075_REV [peroxisome] => 2-hydroxyestrone-4-S-glutathione [peroxisome]
   Genes: GSTK1

639. (No2)
   2.8935e-08 prot_P09211 [extracellular] + pmet_HMR_2071 [peroxisome] => estrone-2,3-quinone [peroxisome] + GSH [peroxisome]
   Genes: GSTP1

640. (No3)
   2.8935e-08 prot_Q99735 [extracellular] + pmet_HMR_2071 [peroxisome] => estrone-2,3-quinone [peroxisome] + GSH [peroxisome]
   Genes: MGST2

641. (No4)
   2.8935e-08 prot_O43708 [extracellular] + pmet_HMR_2071 [peroxisome] => estrone-2,3-quinone [peroxisome] + GSH [peroxisome]
   Genes: GSTZ1

642. (No5)
   2.8935e-08 prot_P09488 [extracellular] + pmet_HMR_2071 [peroxisome] => estrone-2,3-quinone [peroxisome] + GSH [peroxisome]
   Genes: GSTM1

643. (No6)
   2.8935e-08 prot_O14880 [extracellular] + pmet_HMR_2071 [peroxisome] => estrone-2,3-quinone [peroxisome] + GSH [peroxisome]
   Genes: MGST3

644. (No7)
   2.8935e-08 prot_P78417 [extracellular] + pmet_HMR_2071 [peroxisome] => estrone-2,3-quinone [peroxisome] + GSH [peroxisome]
   Genes: GSTO1

645. (No8)
   2.8935e-08 prot_Q03013 [extracellular] + pmet_HMR_2071 [peroxisome] => estrone-2,3-quinone [peroxisome] + GSH [peroxisome]
   Genes: GSTM4

646. (No9)
   2.8935e-08 prot_O15217 [extracellular] + pmet_HMR_2071 [peroxisome] => estrone-2,3-quinone [peroxisome] + GSH [peroxisome]
   Genes: GSTA4

647. (No10)
   2.8935e-08 prot_Q9Y2Q3 [extracellular] + pmet_HMR_2071 [peroxisome] => estrone-2,3-quinone [peroxisome] + GSH [peroxisome]
   Genes: GSTK1

648. (arm)
   4-hydroxyestrone + H2O2 => pmet_HMR_2078  (endoplasmic reticulum)
   Genes: TPO or PRDX6

649. (No1)
   8.0283e-06 prot_P07202 [extracellular] + pmet_HMR_2078 [endoplasmic reticulum] => estrone-3,4-semiquinone [endoplasmic reticulum] + 2 H+ [endoplasmic reticulum] + H2O [endoplasmic reticulum]
   Genes: TPO

650. (reversible) (arm)
   estrone-3,4-semiquinone + 2 H+ + H2O => pmet_HMR_2078_REV  (endoplasmic reticulum)
   Genes: TPO or PRDX6

651. (reversible) (No1)
   8.0283e-06 prot_P07202 [extracellular] + pmet_HMR_2078_REV [endoplasmic reticulum] => 4-hydroxyestrone [endoplasmic reticulum] + H2O2 [endoplasmic reticulum]
   Genes: TPO

652. (reversible) (No2)
   1.3275e-08 prot_P30041 [extracellular] + pmet_HMR_2078_REV [endoplasmic reticulum] => 4-hydroxyestrone [endoplasmic reticulum] + H2O2 [endoplasmic reticulum]
   Genes: PRDX6

653. (No2)
   2.9026e-07 prot_P30041 [extracellular] + pmet_HMR_2078 [endoplasmic reticulum] => estrone-3,4-semiquinone [endoplasmic reticulum] + 2 H+ [endoplasmic reticulum] + H2O [endoplasmic reticulum]
   Genes: PRDX6

654. (arm)
   17beta-estradiol-3,4-semiquinone + 2 H2O => pmet_HMR_2089  (lysosome)
   Genes: TPO or PRDX6

655. (No1)
   8.0283e-06 prot_P07202 [extracellular] + pmet_HMR_2089 [lysosome] => 4-hydroxy-17beta-estradiol [lysosome] + H2O2 [lysosome]
   Genes: TPO

656. (reversible) (arm)
   4-hydroxy-17beta-estradiol + H2O2 => pmet_HMR_2089_REV  (lysosome)
   Genes: TPO or PRDX6

657. (reversible) (No1)
   8.0283e-06 prot_P07202 [extracellular] + pmet_HMR_2089_REV [lysosome] => 17beta-estradiol-3,4-semiquinone [lysosome] + 2 H2O [lysosome]
   Genes: TPO

658. (reversible) (No2)
   2.9026e-07 prot_P30041 [extracellular] + pmet_HMR_2089_REV [lysosome] => 17beta-estradiol-3,4-semiquinone [lysosome] + 2 H2O [lysosome]
   Genes: PRDX6

659. (No2)
   1.3275e-08 prot_P30041 [extracellular] + pmet_HMR_2089 [lysosome] => 4-hydroxy-17beta-estradiol [lysosome] + H2O2 [lysosome]
   Genes: PRDX6

660. (arm)
   17beta-estradiol-2,3-semiquinone + 2 H+ + H2O => pmet_HMR_2100  (lysosome)
   Genes: TPO or PRDX6

661. (No1)
   8.0283e-06 prot_P07202 [extracellular] + pmet_HMR_2100 [lysosome] => 2-hydroxyestradiol-17beta [lysosome] + H2O2 [lysosome]
   Genes: TPO

662. (reversible) (arm)
   2-hydroxyestradiol-17beta + H2O2 => pmet_HMR_2100_REV  (lysosome)
   Genes: TPO or PRDX6

663. (reversible) (No1)
   8.0283e-06 prot_P07202 [extracellular] + pmet_HMR_2100_REV [lysosome] => 17beta-estradiol-2,3-semiquinone [lysosome] + 2 H+ [lysosome] + H2O [lysosome]
   Genes: TPO

664. (reversible) (No2)
   2.9026e-07 prot_P30041 [extracellular] + pmet_HMR_2100_REV [lysosome] => 17beta-estradiol-2,3-semiquinone [lysosome] + 2 H+ [lysosome] + H2O [lysosome]
   Genes: PRDX6

665. (No2)
   1.3275e-08 prot_P30041 [extracellular] + pmet_HMR_2100 [lysosome] => 2-hydroxyestradiol-17beta [lysosome] + H2O2 [lysosome]
   Genes: PRDX6

Subsystem: Estrogen metabolism